Cardiolipin Biosynthesis CL(20:5(5Z,8Z,11Z,14Z,17Z)/18:4(6Z,9Z,12Z,15Z)/20:2(11Z,14Z)/14:0) (SMP0708036)

Organism: Rattus norvegicus
Category: Metabolite Pathway / Metabolic

Description:
Cardiolipin (CL) is an important component of the inner mitochondrial membrane where it constitutes about 20% of the total lipid composition. It is essential for the optimal function of numerous enzymes that are involved in mitochondrial energy metabolism (Wikipedia). Cardiolipin biosynthesis occurs mainly in the mitochondria, but there also exists an alternative synthesis route for CDP-diacylglycerol that takes place in the endoplasmic reticulum. This second route may supplement this pathway. All membrane-localized enzymes are coloured dark green in the image. First, dihydroxyacetone phosphate (or glycerone phosphate) from glycolysis is used by the cytosolic enzyme glycerol-3-phosphate dehydrogenase [NAD(+)] to synthesize sn-glycerol 3-phosphate. Second, the mitochondrial outer membrane enzyme glycerol-3-phosphate acyltransferase esterifies an acyl-group to the sn-1 position of sn-glycerol 3-phosphate to form 1-acyl-sn-glycerol 3-phosphate (lysophosphatidic acid or LPA). Third, the enzyme 1-acyl-sn-glycerol-3-phosphate acyltransferase converts LPA into phosphatidic acid (PA or 1,2-diacyl-sn-glycerol 3-phosphate) by esterifying an acyl-group to the sn-2 position of the glycerol backbone. PA is then transferred to the inner mitochondrial membrane to continue cardiolipin synthesis. Fourth, magnesium-dependent phosphatidate cytidylyltransferase catalyzes the conversion of PA into CDP-diacylglycerol. Fifth, CDP-diacylglycerol--glycerol-3-phosphate 3-phosphatidyltransferase synthesizes phosphatidylglycerophosphate (PGP). Sixth, phosphatidylglycerophosphatase and protein-tyrosine phosphatase dephosphorylates PGP to form phosphatidylglycerol (PG). Last, cardiolipin synthase catalyzes the synthesis of cardiolipin by transferring a phosphatidyl group from a second CDP-diacylglycerol to PG. It requires a divalent metal cation cofactor.

References:
PMID 15057822, PMID 22673903, PMID 15489334, PMID 15632090